Xylene degradation in Thermobispora bispora (strain ATCC 19993 / DSM 43833 / CBS 139.67 / JCM 10125 / NBRC 14880 / R51)
Subsystem of Path2Models BMID000000141770, a genome-scale metabolic model of Thermobispora bispora (strain ATCC 19993 / DSM 43833 / CBS 139.67 / JCM 10125 / NBRC 14880 / R51). It holds 4 reactions and 10 genes.
The model assigns no subsystems; reactions are grouped by the KEGG pathway of their KEGG reaction, so a group may be only a fragment of its pathway. Arrows are two-way because the pipeline did not curate directions.

reaction | equation | compartment | EC | gene rule | PMID
MNXR15981_i: R05247 | H(+) + NADH(2-) + dioxygen + p-cumate <=> cis-5,6-dihydroxy-4-isopropylcyclohexa-1,3-dienecarboxylate + NAD(+) | intracellular | 1.13.11.-, 1.14.12.- | Tbis_1970 | -
MNXR353_i: acetaldehyde:NAD+ oxidoreductase (CoA-acetylating) | H(+) + NADH(2-) + acetyl-CoA(4-) <=> CoA + acetaldehyde + NAD(+) | intracellular | 1.2.1.10 | MetaCyc_GHSI_375_MONOMER or MetaCyc_GHSI_642_MONOMER or MetaCyc_GHSI_1026_MONOMER or MetaCyc_GHSI_1058_MONOMER or MetaCyc_GHSI_1107_MONOMER or MetaCyc_GHSI_1768_MONOMER or MetaCyc_GHSI_2209_MONOMER or MetaCyc_GHSI_2573_MONOMER or MetaCyc_GHSI_2647_MONOMER | -
MNXR55808_i: R05297 | 2-Hydroxy-cis-hex-2,4-dienoate + H2O <=> 4-hydroxy-2-oxohexanoate | intracellular | 4.2.1.132, 4.2.1.80 | - | -
MNXR2998_i: R05298 | pyruvate + propanal <=> 4-hydroxy-2-oxohexanoate | intracellular | 4.1.3.-, 4.1.3.39 | - | -